Path2Models BMID000000140626: Glutathione metabolism
Organism: Ethanoligenens harbinense (strain DSM 18485 / JCM 12961 / CGMCC 1.5033 / YUAN-3)
7 reactions and 6 genes.
The model assigns no subsystems; reactions are grouped by the KEGG pathway of their KEGG reaction, so a group may be only a fragment of its pathway. Arrows are two-way because the pipeline did not curate directions.

reaction | equation | compartment | EC | gene rule | PMID
S-adenosylmethioninamine:spermidine 3-aminopropyltransferase | H(+) + 5'-S-methyl-5'-thioadenosine + spermine(4+) <=> spermidine(3+) + S-adenosylmethioninaminium | intracellular | 2.5.1.16, 2.5.1.22 | Ethha_0735 or Ethha_1612 | -
S-adenosylmethioninamine:putrescine 3-aminopropyltransferase | H(+) + spermidine(3+) + 5'-S-methyl-5'-thioadenosine <=> putrescine + S-adenosylmethioninaminium | intracellular | 2.5.1.16 | Ethha_0735 or Ethha_1612 or MetaCyc_GIWT_753_MONOMER or MetaCyc_GIWT_1649_MONOMER | -
S-adenosylmethioninamine:cadaverine 3-aminopropyltransferase | H(+) + 5'-S-methyl-5'-thioadenosine + aminopropylcadaverine <=> S-adenosylmethioninaminium + cadaverine | intracellular | 2.5.1.16 | Ethha_0735 or Ethha_1612 | -
glutathione:hydrogen-peroxide oxidoreductase | hydrogen peroxide + 2 glutathione <=> glutathione disulfide(2-) + 2 H2O | intracellular | 1.11.1.9 | Ethha_2772 | -
Isocitrate:NADP+ oxidoreductase (decarboxylating) | CO(2) + 2-oxoglutarate + NADPH <=> NADP(+) + isocitrate(3-) | intracellular | 1.1.1.42 | Ethha_1387 | -
D-glucose-6-phosphate:NADP+ 1-oxidoreductase | H(+) + 6-O-phosphono-D-glucono-1,5-lactone + NADPH <=> NADP(+) + beta-D-glucose 6-phosphate(2-) | intracellular | 1.1.1.49 | - | -
6-phospho-D-gluconate:NADP+ 2-oxidoreductase (decarboxylating) | CO(2) + D-ribulose 5-phosphate(2-) + NADPH <=> 6-phosphonatooxy-D-gluconate + NADP(+) | intracellular | 1.1.1.-, 1.1.1.44 | - | -